Glycerophospholipid metabolism in Rhodoluna lacicola
Subsystem of KBase model GCF_000699505.1, a genome-scale metabolic model of Rhodoluna lacicola. It holds 72 reactions and 9 genes.
The model file names no subsystems; reactions are grouped by the subsystem or pathway that their identifiers have in BiGG, VMH, KEGG or MetaCyc, so a group may be only a fragment of its pathway.

1. Lysophospholipase L1 (2-acylglycerophosphoethanolamine, n-C16:1) (periplasm) (rxn08807_c0), EC 3.1.1.5
   H2O + 1-Acyl-sn-glycero-3-phosphoethanolamine hexadec-9-enoyl <-> H+ + Glycerophosphoethanolamine + hexadecenoate  (cytosol)
   Genes: RHOLA_RS00270

2. Lysophospholipase L2 (2-acylglycerophosphoethanolamine, n-C12:0) (rxn08838_c0), EC 3.1.1.5
   H2O + 2-Acyl-sn-glycero-3-phosphoethanolamine dodecanoyl <-> H+ + Glycerophosphoethanolamine + ddca  (cytosol)
   Genes: RHOLA_RS00270

3. Lysophospholipase L1 (2-acylglycerophosphoethanolamine, n-C18:1) (periplasm) (rxn08809_c0), EC 3.1.1.5
   H2O + L-2-Lysophosphatidylethanolamine <-> H+ + Glycerophosphoethanolamine + octadecenoate  (cytosol)
   Genes: RHOLA_RS00270

4. Lysophospholipase L2 (2-acylglycerophosphoethanolamine, n-C16:0) (rxn08841_c0), EC 3.1.1.5
   H2O + 2-Acyl-sn-glycero-3-phosphoethanolamine (n-C16:0) <-> H+ + Palmitate + Glycerophosphoethanolamine  (cytosol)
   Genes: RHOLA_RS00270

5. Lysophospholipase L1 (2-acylglycerophosphotidate, n-C16:0) (periplasm) (rxn08799_c0), EC 3.1.1.5
   H2O + 1-hexadecanoyl-sn-glycerol 3-phosphate <-> 2 H+ + Glycerol-3-phosphate + Palmitate  (cytosol)
   Genes: RHOLA_RS00270

6. Lysophospholipase L2 (2-acylglycerophosphotidate, n-C12:0) (rxn08817_c0), EC 3.1.1.5
   H2O + 2-dodecanoyl-sn-glycerol 3-phosphate <-> 2 H+ + Glycerol-3-phosphate + ddca  (cytosol)
   Genes: RHOLA_RS00270

7. Lysophospholipase L1 (2-acylglycerophosphotidate, n-C12:0) (periplasm) (rxn08796_c0), EC 3.1.1.5
   H2O + 1-dodecanoyl-sn-glycerol 3-phosphate <-> H+ + Glycerol-3-phosphate + ddca  (cytosol)
   Genes: RHOLA_RS00270

8. Lysophospholipase L2 (2-acylglycerophosphotidate, n-C18:1) (rxn08823_c0), EC 3.1.1.5
   H2O + 2-octadec-11-enoyl-sn-glycerol 3-phosphate <-> 2 H+ + Glycerol-3-phosphate + octadecenoate  (cytosol)
   Genes: RHOLA_RS00270

9. Lysophospholipase L1 (2-acylglycerophosphotidate, n-C18:1) (periplasm) (rxn08802_c0), EC 3.1.1.5
   H2O + 1-octadec-11-enoyl-sn-glycerol 3-phosphate <-> 2 H+ + Glycerol-3-phosphate + octadecenoate  (cytosol)
   Genes: RHOLA_RS00270

10. sn-Glycerol-3-phosphate:NADP+ 2-oxidoreductase (rxn00612_c0), EC 1.1.1.94
   NADP + Glycerol-3-phosphate <-> NADPH + H+ + Glycerone-phosphate  (cytosol)
   Genes: RHOLA_RS05280

11. sn-Glycerol-3-phosphate:NAD+ 2-oxidoreductase (rxn00611_c0), EC 1.1.1.8, 1.1.1.94
   NAD + Glycerol-3-phosphate <-> NADH + H+ + Glycerone-phosphate  (cytosol)
   Genes: RHOLA_RS05280

12. Phosphatidylglycerol synthase (n-C16:0) (rxn09111_c0), EC 2.7.8.5
   Glycerol-3-phosphate + CDP-1,2-dihexadecanoylglycerol <-> CMP + Phosphatidylglycerophosphate dihexadecanoyl  (cytosol)
   Genes: RHOLA_RS02350 and RHOLA_RS04405

13. Phosphatidylglycerol synthase (n-C18:1) (rxn09114_c0), EC 2.7.8.5
   Glycerol-3-phosphate + CDP-1,2-dioctadec-11-enoylglycerol <-> CMP + Phosphatidylglycerophosphate dioctadec-11-enoyl  (cytosol)
   Genes: RHOLA_RS02350 and RHOLA_RS04405

14. Lysophospholipase L2 (2-acylglycerophosphotidate, n-C18:0) (rxn08822_c0), EC 3.1.1.5
   H2O + 2-octadecanoyl-sn-glycerol 3-phosphate <-> 2 H+ + Glycerol-3-phosphate + ocdca  (cytosol)
   Genes: RHOLA_RS00270

15. Lysophospholipase L1 (2-acylglycerophosphotidate, n-C18:0) (periplasm) (rxn08801_c0), EC 3.1.1.5
   H2O + 1-octadecanoyl-sn-glycerol 3-phosphate <-> H+ + Glycerol-3-phosphate + ocdca  (cytosol)
   Genes: RHOLA_RS00270

16. Lysophospholipase L2 (2-acylglycerophosphotidate, n-C16:1) (rxn08821_c0), EC 3.1.1.5
   H2O + 2-hexadec-9-enoyl-sn-glycerol 3-phosphate <-> 2 H+ + Glycerol-3-phosphate + hexadecenoate  (cytosol)
   Genes: RHOLA_RS00270

17. Phosphatidylglycerol synthase (n-C18:0) (rxn09113_c0), EC 2.7.8.5
   Glycerol-3-phosphate + CDP-1,2-dioctadecanoylglycerol <-> CMP + Phosphatidylglycerophosphate dioctadecanoyl  (cytosol)
   Genes: RHOLA_RS04405 and RHOLA_RS02350

18. phosphatidylglycerol phosphate phosphatase (n-C18:0) (rxn09106_c0), EC 3.1.3.27
   H2O + Phosphatidylglycerophosphate dioctadecanoyl -> Phosphate + H+ + Phosphatidylglycerol dioctadecanoyl  (cytosol)

19. Lysophospholipase L2 (2-acylglycerophosphotidate, n-C16:0) (rxn08820_c0), EC 3.1.1.5
   H2O + 2-hexadecanoyl-sn-glycerol 3-phosphate <-> 2 H+ + Glycerol-3-phosphate + Palmitate  (cytosol)
   Genes: RHOLA_RS00270

20. Phosphatidylglycerol synthase (n-C14:1) (rxn09110_c0), EC 2.7.8.5
   Glycerol-3-phosphate + CDP-1,2-ditetradec-7-enoylglycerol <-> CMP + Phosphatidylglycerophosphate ditetradec-7-enoyl  (cytosol)
   Genes: RHOLA_RS04405 and RHOLA_RS02350

21. Lysophospholipase L2 (2-acylglycerophosphotidate, n-C14:0) (rxn08818_c0), EC 3.1.1.5
   H2O + 2-tetradecanoyl-sn-glycerol 3-phosphate <-> 2 H+ + Glycerol-3-phosphate + Myristic acid  (cytosol)
   Genes: RHOLA_RS00270

22. Phosphatidylglycerol synthase (n-C14:0) (rxn09109_c0), EC 2.7.8.5
   Glycerol-3-phosphate + CDP-1,2-ditetradecanoylglycerol <-> CMP + Phosphatidylglycerophosphate ditetradecanoyl  (cytosol)
   Genes: RHOLA_RS02350 and RHOLA_RS04405

23. Lysophospholipase L1 (2-acylglycerophosphotidate, n-C16:1) (periplasm) (rxn08800_c0), EC 3.1.1.5
   H2O + 1-hexadec-9-enoyl-sn-glycerol 3-phosphate <-> 2 H+ + Glycerol-3-phosphate + hexadecenoate  (cytosol)
   Genes: RHOLA_RS00270

24. Lysophospholipase L1 (2-acylglycerophosphotidate, n-C14:0) (periplasm) (rxn08797_c0), EC 3.1.1.5
   H2O + 1-tetradecanoyl-sn-glycerol 3-phosphate <-> H+ + Glycerol-3-phosphate + Myristic acid  (cytosol)
   Genes: RHOLA_RS00270

25. Phosphatidylglycerol synthase (n-C12:0) (rxn09108_c0), EC 2.7.8.5
   Glycerol-3-phosphate + CDP-1,2-didodecanoylglycerol <-> CMP + Phosphatidylglycerophosphate didodecanoyl  (cytosol)
   Genes: RHOLA_RS02350 and RHOLA_RS04405

26. Phosphatidylglycerol synthase (n-C16:1) (rxn09112_c0), EC 2.7.8.5
   Glycerol-3-phosphate + CDP-1,2-dihexadec-9-enoylglycerol <-> CMP + Phosphatidylglycerophosphate dihexadec-9-enoyl  (cytosol)
   Genes: RHOLA_RS04405 and RHOLA_RS02350

27. Lysophospholipase L2 (2-acylglycerophosphoethanolamine, n-C14:0) (rxn08839_c0), EC 3.1.1.5
   H2O + 2-Acyl-sn-glycero-3-phosphoethanolamine tetradecanoyl <-> H+ + Glycerophosphoethanolamine + Myristic acid  (cytosol)
   Genes: RHOLA_RS00270

28. Lysophospholipase L2 (2-acylglycerophosphoethanolamine, n-C18:1) (rxn08844_c0), EC 3.1.1.5
   H2O + 2-Acyl-sn-glycero-3-phosphoethanolamine octadec-11-enoyl <-> H+ + Glycerophosphoethanolamine + octadecenoate  (cytosol)
   Genes: RHOLA_RS00270

29. Lysophospholipase L2 (2-acylglycerophosphoethanolamine, n-C18:0) (rxn08843_c0), EC 3.1.1.5
   H2O + 2-Acyl-sn-glycero-3-phosphoethanolamine (n-C18:0) <-> H+ + Glycerophosphoethanolamine + ocdca  (cytosol)
   Genes: RHOLA_RS00270

30. Lysophospholipase L1 (2-acylglycerophosphoethanolamine, n-C14:0) (periplasm) (rxn08804_c0), EC 3.1.1.5
   H2O + 1-Acyl-sn-glycero-3-phosphoethanolamine tetradecanoyl <-> H+ + Glycerophosphoethanolamine + Myristic acid  (cytosol)
   Genes: RHOLA_RS00270

31. Lysophospholipase L1 (2-acylglycerophosphoethanolamine, n-C12:0) (periplasm) (rxn08803_c0), EC 3.1.1.5
   H2O + 1-Acyl-sn-glycero-3-phosphoethanolamine dodecanoyl <-> H+ + Glycerophosphoethanolamine + ddca  (cytosol)
   Genes: RHOLA_RS00270

32. sn-Glycero-3-phosphoethanolamine glycerophosphohydrolase (rxn01073_c0), EC 3.1.4.2, 3.1.4.46
   H2O + Glycerophosphoethanolamine -> H+ + Glycerol-3-phosphate + Aminoethanol  (cytosol)
   Genes: RHOLA_RS05895 and RHOLA_RS04125

33. ethanolamine ammonia-lyase (acetaldehyde-forming) (rxn00539_c0), EC 4.3.1.7
   Aminoethanol -> NH3 + Acetaldehyde  (cytosol)

34. Lysophospholipase L1 (2-acylglycerophosphoethanolamine, n-C16:0) (periplasm) (rxn08806_c0), EC 3.1.1.5
   H2O + 1-Acyl-sn-glycero-3-phosphoethanolamine hexadecanoyl <-> H+ + Palmitate + Glycerophosphoethanolamine  (cytosol)
   Genes: RHOLA_RS00270

35. Lysophospholipase L1 (2-acylglycerophosphoglycerol, n-C16:0) (periplasm) (rxn08813_c0), EC 3.1.1.5
   H2O + 1-Acyl-sn-glycero-3-phosphoglycerol hexadecanoyl <-> H+ + Palmitate + Glycerophosphoglycerol  (cytosol)
   Genes: RHOLA_RS00270

36. Lysophospholipase L2 (2-acylglycerophosphoglycerol, n-C16:0) (rxn08848_c0), EC 3.1.1.5
   H2O + 2-Acyl-sn-glycero-3-phosphoglycerol hexadecanoyl <-> H+ + Palmitate + Glycerophosphoglycerol  (cytosol)
   Genes: RHOLA_RS00270

37. Glycerophosphodiester phosphodiesterase (Glycerophosphoglycerol) (rxn08669_c0), EC 3.1.4.46
   H2O + Glycerophosphoglycerol -> H+ + Glycerol-3-phosphate + Glycerol  (cytosol)
   Genes: RHOLA_RS05895 and RHOLA_RS04125

38. Lysophospholipase L1 (2-acylglycerophosphoglycerol, n-C16:1) (periplasm) (rxn08814_c0), EC 3.1.1.5
   H2O + 1-Acyl-sn-glycero-3-phosphoglycerol hexadec-9-enoyl <-> H+ + Glycerophosphoglycerol + hexadecenoate  (cytosol)
   Genes: RHOLA_RS00270

39. Lysophospholipase L2 (2-acylglycerophosphoglycerol, n-C12:0) (rxn08845_c0), EC 3.1.1.5
   H2O + 2-Acyl-sn-glycero-3-phosphoglycerol dodecanoyl <-> H+ + ddca + Glycerophosphoglycerol  (cytosol)
   Genes: RHOLA_RS00270

40. Lysophospholipase L1 (2-acylglycerophosphoglycerol, n-C12:0) (periplasm) (rxn08810_c0), EC 3.1.1.5
   H2O + 1-Acyl-sn-glycero-3-phosphoglycerol dodecanoyl <-> H+ + ddca + Glycerophosphoglycerol  (cytosol)
   Genes: RHOLA_RS00270

41. Lysophospholipase L1 (2-acylglycerophosphoglycerol, n-C18:0) (periplasm) (rxn08815_c0), EC 3.1.1.5
   H2O + 1-Acyl-sn-glycero-3-phosphoglycerol octadecanoyl <-> H+ + ocdca + Glycerophosphoglycerol  (cytosol)
   Genes: RHOLA_RS00270

42. Lysophospholipase L2 (2-acylglycerophosphoglycerol, n-C18:0) (rxn08850_c0), EC 3.1.1.5
   H2O + 2-Acyl-sn-glycero-3-phosphoglycerol octadecanoyl <-> H+ + ocdca + Glycerophosphoglycerol  (cytosol)
   Genes: RHOLA_RS00270

43. Lysophospholipase L1 (2-acylglycerophosphoglycerol, n-C14:1) (periplasm) (rxn08812_c0), EC 3.1.1.5
   H2O + 1-Acyl-sn-glycero-3-phosphoglycerol tetradec-7-enoyl <-> H+ + Glycerophosphoglycerol + tetradecenoate  (cytosol)
   Genes: RHOLA_RS00270

44. Lysophospholipase L2 (2-acylglycerophosphoglycerol, n-C14:0) (rxn08846_c0), EC 3.1.1.5
   H2O + 2-Acyl-sn-glycero-3-phosphoglycerol tetradecanoyl <-> H+ + Glycerophosphoglycerol + Myristic acid  (cytosol)
   Genes: RHOLA_RS00270

45. Lysophospholipase L2 (2-acylglycerophosphoglycerol, n-C18:1) (rxn08851_c0), EC 3.1.1.5
   H2O + 2-Acyl-sn-glycero-3-phosphoglycerol octadec-11-enoyl <-> H+ + Glycerophosphoglycerol + octadecenoate  (cytosol)
   Genes: RHOLA_RS00270

46. Lysophospholipase L1 (2-acylglycerophosphoglycerol, n-C14:0) (periplasm) (rxn08811_c0), EC 3.1.1.5
   H2O + 1-Acyl-sn-glycero-3-phosphoglycerol tetradecanoyl <-> H+ + Glycerophosphoglycerol + Myristic acid  (cytosol)
   Genes: RHOLA_RS00270

47. Lysophospholipase L1 (2-acylglycerophosphoglycerol, n-C18:1) (periplasm) (rxn08816_c0), EC 3.1.1.5
   H2O + 1-Acyl-sn-glycero-3-phosphoglycerol octadec-11-enoyl <-> H+ + Glycerophosphoglycerol + octadecenoate  (cytosol)
   Genes: RHOLA_RS00270

48. Lysophospholipase L2 (2-acylglycerophosphoglycerol, n-C16:1) (rxn08849_c0), EC 3.1.1.5
   H2O + 2-Acyl-sn-glycero-3-phosphoglycerol hexadec-9-enoyl <-> H+ + Glycerophosphoglycerol + hexadecenoate  (cytosol)
   Genes: RHOLA_RS00270

49. Lysophospholipase L2 (2-acylglycerophosphoethanolamine, n-C16:1) (rxn08842_c0), EC 3.1.1.5
   H2O + 2-Acyl-sn-glycero-3-phosphoethanolamine hexadec-9-enoyl <-> H+ + Glycerophosphoethanolamine + hexadecenoate  (cytosol)
   Genes: RHOLA_RS00270

50. Lysophospholipase L1 (2-acylglycerophosphoethanolamine, n-C14:1) (periplasm) (rxn08805_c0), EC 3.1.1.5
   H2O + 1-Acyl-sn-glycero-3-phosphoethanolamine tetradec-7-enoyl <-> H+ + Glycerophosphoethanolamine + tetradecenoate  (cytosol)
   Genes: RHOLA_RS00270

51. 1-tetradecanoyl-sn-glycerol 3-phosphate O-acyltransferase (n-C14:0) (rxn08084_c0), EC 2.3.1.51
   H+ + Myristoyl-ACP + 1-tetradecanoyl-sn-glycerol 3-phosphate -> ACP + 1,2-ditetradecanoyl-sn-glycerol 3-phosphate  (cytosol)
   Genes: RHOLA_RS05285 and RHOLA_RS04355

52. CDP-diacylglycerol synthetase (n-C14:0) (rxn08307_c0), EC 2.7.7.41
   CTP + 1,2-ditetradecanoyl-sn-glycerol 3-phosphate <-> PPi + H+ + CDP-1,2-ditetradecanoylglycerol  (cytosol)
   Genes: RHOLA_RS02605

53. 1-tetradecanoyl-sn-glycerol 3-phosphate O-acyltransferase (n-C12:0) (rxn08083_c0), EC 2.3.1.51
   H+ + Dodecanoyl-ACP + 1-dodecanoyl-sn-glycerol 3-phosphate -> ACP + 1,2-didodecanoyl-sn-glycerol 3-phosphate  (cytosol)
   Genes: RHOLA_RS05285 and RHOLA_RS04355

54. CDP-diacylglycerol synthetase (n-C12:0) (rxn08306_c0), EC 2.7.7.41
   CTP + 1,2-didodecanoyl-sn-glycerol 3-phosphate <-> PPi + H+ + CDP-1,2-didodecanoylglycerol  (cytosol)
   Genes: RHOLA_RS02605

55. sn-Glycero-3-phosphocholine glycerophosphohydrolase (rxn00758_c0), EC 3.1.4.2, 3.1.4.46
   H2O + Glycerophosphocholine -> H+ + Glycerol-3-phosphate + Choline  (cytosol)
   Genes: RHOLA_RS05895 and RHOLA_RS04125

56. 1-hexadecanoyl-sn-glycerol 3-phosphate O-acyltransferase (n-C16:0) (rxn08086_c0), EC 2.3.1.51
   H+ + Palmitoyl-ACP + 1-hexadecanoyl-sn-glycerol 3-phosphate -> ACP + 1,2-dihexadecanoyl-sn-glycerol 3-phosphate  (cytosol)
   Genes: RHOLA_RS05285 and RHOLA_RS04355

57. CDP-diacylglycerol synthetase (n-C16:0) (rxn08309_c0), EC 2.7.7.41
   CTP + 1,2-dihexadecanoyl-sn-glycerol 3-phosphate <-> PPi + H+ + CDP-1,2-dihexadecanoylglycerol  (cytosol)
   Genes: RHOLA_RS02605

58. Lysophospholipase L1 (2-acylglycerophosphotidate, n-C14:1) (periplasm) (rxn08798_c0), EC 3.1.1.5
   H2O + 1-tetradec-7-enoyl-sn-glycerol 3-phosphate -> 2 H+ + Glycerol-3-phosphate + tetradecenoate  (cytosol)
   Genes: RHOLA_RS00270

59. 1-tetradec-7-enoyl-sn-glycerol 3-phosphate O-acyltransferase (n-C14:1) (rxn08085_c0), EC 2.3.1.51
   H+ + Tetradecenoyl-ACP + 1-tetradec-7-enoyl-sn-glycerol 3-phosphate -> ACP + 1,2-ditetradec-7-enoyl-sn-glycerol 3-phosphate  (cytosol)
   Genes: RHOLA_RS05285 and RHOLA_RS04355

60. CDP-diacylglycerol synthetase (n-C14:1) (rxn08308_c0), EC 2.7.7.41
   CTP + 1,2-ditetradec-7-enoyl-sn-glycerol 3-phosphate <-> PPi + H+ + CDP-1,2-ditetradec-7-enoylglycerol  (cytosol)
   Genes: RHOLA_RS02605

61. Lysophospholipase L2 (2-acylglycerophosphoglycerol, n-C14:1) (rxn08847_c0), EC 3.1.1.5
   H2O + 2-Acyl-sn-glycero-3-phosphoglycerol tetradec-7-enoyl -> H+ + Glycerophosphoglycerol + tetradecenoate  (cytosol)
   Genes: RHOLA_RS00270

62. 1-octadec-7-enoyl-sn-glycerol 3-phosphate O-acyltransferase (n-C18:1) (rxn08089_c0), EC 2.3.1.51
   H+ + Octadecenoyl-ACP + 1-octadec-11-enoyl-sn-glycerol 3-phosphate -> ACP + 1,2-dioctadec-11-enoyl-sn-glycerol 3-phosphate  (cytosol)
   Genes: RHOLA_RS05285 and RHOLA_RS04355

63. CDP-diacylglycerol synthetase (n-C18:1) (rxn08312_c0), EC 2.7.7.41
   CTP + 1,2-dioctadec-11-enoyl-sn-glycerol 3-phosphate <-> PPi + H+ + CDP-1,2-dioctadec-11-enoylglycerol  (cytosol)
   Genes: RHOLA_RS02605

64. Lysophospholipase L2 (2-acylglycerophosphoethanolamine, n-C14:1) (rxn08840_c0), EC 3.1.1.5
   H2O + 2-Acyl-sn-glycero-3-phosphoethanolamine tetradec-7-enoyl -> H+ + Glycerophosphoethanolamine + tetradecenoate  (cytosol)
   Genes: RHOLA_RS00270

65. 1-octadecanoyl-sn-glycerol 3-phosphate O-acyltransferase (n-C18:0) (rxn08088_c0), EC 2.3.1.51
   2 H+ + Octadecanoyl-ACP + 1-octadecanoyl-sn-glycerol 3-phosphate -> ACP + 1,2-dioctadecanoyl-sn-glycerol 3-phosphate  (cytosol)
   Genes: RHOLA_RS05285 and RHOLA_RS04355

66. CDP-diacylglycerol synthetase (n-C18:0) (rxn08311_c0), EC 2.7.7.41
   CTP + 1,2-dioctadecanoyl-sn-glycerol 3-phosphate <-> PPi + H+ + CDP-1,2-dioctadecanoylglycerol  (cytosol)
   Genes: RHOLA_RS02605

67. Phosphatidylserine syntase (n-C18:0) (rxn09210_c0), EC 2.7.8.8
   L-Serine + CDP-1,2-dioctadecanoylglycerol -> CMP + 2 H+ + phosphatidylserine dioctadecanoyl  (cytosol)

68. Phosphatidylserine decarboxylase (n-C18:0) (rxn09202_c0), EC 4.1.1.65
   2 H+ + phosphatidylserine dioctadecanoyl -> CO2 + phosphatidylethanolamine dioctadecanoyl  (cytosol)

69. 1-hexadec-7-enoyl-sn-glycerol 3-phosphate O-acyltransferase (n-C16:1) (rxn08087_c0), EC 2.3.1.51
   H+ + Hexadecenoyl-ACP + 1-hexadec-9-enoyl-sn-glycerol 3-phosphate -> ACP + 1,2-dihexadec-9-enoyl-sn-glycerol 3-phosphate  (cytosol)
   Genes: RHOLA_RS05285 and RHOLA_RS04355

70. CDP-diacylglycerol synthetase (n-C16:1) (rxn08310_c0), EC 2.7.7.41
   CTP + 1,2-dihexadec-9-enoyl-sn-glycerol 3-phosphate <-> PPi + H+ + CDP-1,2-dihexadec-9-enoylglycerol  (cytosol)
   Genes: RHOLA_RS02605

71. Lysophospholipase L1 (2-acylglycerophosphoethanolamine, n-C18:0) (periplasm) (rxn08808_c0), EC 3.1.1.5
   H2O + H+ + L-2-Lysophosphatidylethanolamine -> Glycerophosphoethanolamine + ocdca  (cytosol)
   Genes: RHOLA_RS00270

72. Lysophospholipase L2 (2-acylglycerophosphotidate, n-C14:1) (rxn08819_c0), EC 3.1.1.5
   H2O + 2-tetradec-7-enoyl-sn-glycerol 3-phosphate -> 2 H+ + Glycerol-3-phosphate + tetradecenoate  (cytosol)
   Genes: RHOLA_RS00270